UTEX (1) (iGEM-IISERP/Dry-Lab-2021): Alanine, aspartate and glutamate metabolism
Organism: an organism or community that the file does not name
14 reactions and 13 genes.
The model file names no subsystems; reactions are grouped by the subsystem or pathway that their identifiers have in BiGG, VMH, KEGG or MetaCyc, so a group may be only a fragment of its pathway.

1. L-Aspartate:2-oxoglutarate aminotransferase, EC 2.6.1.1
   2-Oxoglutarate + L-Aspartate ⇌ L-Glutamate + Oxaloacetate  (cytoplasm)
   Genes: M744_03485

2. L-Glutamate:ammonia ligase (ADP-forming), EC 6.3.1.2
   ATP + NH3 + L-Glutamate → ADP + Phosphate + H+ + L-Glutamine  (cytoplasm)
   Genes: M744_05575 or M744_02210 or M744_04820

3. L-Glutamine:D-fructose-6-phosphate aminotransferase (hexose, EC 2.6.1.16
   L-Glutamine + D-fructose-6-phosphate → L-Glutamate + D-Glucosamine phosphate  (cytoplasm)
   Genes: M744_00280

4. L-1-Pyrroline-5-carboxylate:NAD+ oxidoreductase, EC 1.5.1.12
   2 H2O + NADP + 1-Pyrroline-5-carboxylate ⇌ H+ + NADPH + L-Glutamate  (cytoplasm)
   Genes: M744_00515

5. L-aspartate:L-glutamine amido-ligase (AMP-forming), EC 6.3.5.4
   ATP + H2O + L-Glutamine + L-Aspartate → PPi + AMP + L-Glutamate + L-Asparagine  (cytoplasm)

6. L-Aspartic acid:oxygen oxidoreductase (deaminating), EC 1.4.3.16
   H2O + O2 + L-Aspartate → H2O2 + NH3 + Oxaloacetate  (cytoplasm)
   Genes: M744_07030

7. 4-Aminobutanoate:2-oxoglutarate aminotransferase, EC 2.6.1.19
   2-Oxoglutarate + GABA → L-Glutamate + 4-Oxobutanoate  (cytoplasm)
   Genes: M744_11990 or M744_13585

8. Succinate-semialdehyde:NAD+ oxidoreductase, EC 1.2.1.16
   H2O + NAD + 4-Oxobutanoate → 2 H+ + NADH + Succinate  (cytoplasm)

9. Succinate-semialdehyde:NADP+ oxidoreductase, EC 1.2.1.16
   H2O + NADP + 4-Oxobutanoate ⇌ 2 H+ + NADPH + Succinate  (cytoplasm)

10. L-Citrulline:L-aspartate ligase (AMP-forming), EC 6.3.4.5
   ATP + L-Aspartate + Citrulline → PPi + AMP + L-Argininosuccinate  (cytoplasm)
   Genes: M744_03060

11. N-(L-Argininosuccinate) arginie-lyase, EC 4.3.2.1
   L-Argininosuccinate ⇌ Fumarate + L-Arginine  (cytoplasm)
   Genes: M744_03845

12. L-Aspartate:ammonia ligase (AMP-forming), EC 6.3.1.1
   ATP + NH3 + L-Aspartate → PPi + AMP + L-Asparagine  (cytoplasm)

13. L-Alanine:glyoxylate aminotransferase, EC 2.6.1.45
   L-Alanine + Glyoxalate ⇌ Pyruvate + Glycine  (cytoplasm)
   Genes: M744_05555

14. L-Alanine:NAD+ oxidoreductase (deaminating), EC 1.4.1.1
   H+ + NADH + Pyruvate + NH3 → H2O + NAD + L-Alanine  (cytoplasm)
   Genes: M744_07680

Genes: M744_05575, M744_02210, M744_04820, M744_03485, M744_07030, M744_05555, M744_07680, M744_00280, M744_03845, M744_11990, M744_13585, M744_03060, M744_00515